Cholesterol metabolism in Helicobacter pylori R055a
Subsystem of AGORA2 Helicobacter pylori R055a, a genome-scale metabolic model of Helicobacter pylori R055a, version 2.01. It holds 4 reactions and 3 genes.
Reactions are grouped by the subsystem they have in other AGORA2 strains.

reaction | equation | compartment | EC | gene rule | PMID
Dimethylallyltranstransferase | Dimethylallyl diphosphate + Isopentenyl diphosphate → Geranyl diphosphate + Diphosphate | cytoplasm | 2.5.1.1 | OUQ_RS07905 and unknown genes | -
Geranyltranstransferase | Geranyl diphosphate + Isopentenyl diphosphate → Farnesyl diphosphate + Diphosphate | cytoplasm | 2.5.1.10 | (unknown gene and OUQ_RS07905 and unknown genes or OUQ_RS07905 | -
Farnesyltranstransferase (Trans, Trans, Cis-Geranylgeranyl Diphosphate-Generating) | Farnesyl diphosphate + Isopentenyl diphosphate → Diphosphate + trans,trans,cis-Geranylgeranyl diphosphate | cytoplasm | 2.5.1.- | OUQ_RS09165 | -
Squalene epoxidase (nad[c]) | H+ + NADH + O2 + squalene → (S)-2,3-epoxysqualene + H2O + NAD+ | cytoplasm | - | WP_000494639.1 | -